# Vancomycin resistance - Variovorax paradoxus EPS
KEGG pathway vpe01502
Organism: Variovorax paradoxus EPS (Prokaryotes > Bacteria > Betaproteobacteria > Variovorax)
Genes are placed on KEGG's reference pathway by orthology. The organism may not use every step.
Class: Human Diseases > Drug resistance: antimicrobial

Vancomycin (VCM) is a glycopeptide antibiotic agent that inhibits the synthesis of peptidolgycan in the production of bacterial cell walls. It is active in most Gram-positive bacteria and acts by binding to the D-Ala-D-Ala C-terminus of pentapeptide, thus blocking the addition of subunits to the peptidoglycan backbone. The resistance to VCM was first described among enterococci in the late 1980s in Europe. Subsequently, vancomycin-resistant enteococci (VRE) have been observed in many countries. The genes encoding resistance are carried on plasmids that can tranfer themselves from cell to cell and on tranponsons that can jump from plamids to the chromosome. Up to now, at least six resistance operon types are characterized, namely VanA, VanB, VanC, VanD, VanE and VanG. The VanA and VanB operons are detected on plasmids or in the chromosome, whereas the rest are found in the chromosome. In addition, Streptomyces, which is non-pathogenic, non-glycopeptide-producing actinomycete, also shows high-level resistance to VCM. In Streptomyces, novel genes (vanK and vanJ) are characterized with no counterparts found in the resistance clusters of pathogenic bacteria. The expression of vancomycin resistance pathway is induced by the VanS-VanR two component system, and D-Ala-D-Lac or D-Ala-D-Ser dipsipeptides are formed in place of D-Ala-D-Ala dipeptide. Thus, VCM cannot bind to pentadepsipeptide[D-Lac] or pentadepsipeptide[D-Ser]. The D-Ala-D-Lac variation shows high levels of resistance to VCM, especially in VanA type, wheras the D-Ala-D-Ser variation shows low levels of resistance. The modified pepidoglycan can interact with cross-linking enzymes (PBPs), thus cell wall is successfully formed.

Genes
* Varpa_0981: D-alanine/D-alanine ligase [K01921; EC 6.3.2.4]
* Varpa_0233: alanine racemase [K01775; EC 5.1.1.1]
* Varpa_0975: UDP-N-acetylmuramoylalanyl-D-glutamyl-2,6-diaminopimelate/D-alanyl-D-alanyl ligase [K01929; EC 6.3.2.10]
* Varpa_0976: phospho-N-acetylmuramoyl-pentapeptide-transferase [K01000; EC 2.7.8.13]
* Varpa_0979: UDP-N-acetylglucosamine--N-acetylmuramyl-(pentapeptide) pyrophosphoryl-undecaprenol N-acetylglucosamine transferase [K02563; EC 2.4.1.227]
